One subsystem of iCN718 strain model 470.1345, a genome-scale metabolic model of Acinetobacter baumannii strain 470.1345: 4 reactions and 16 genes.

- Acetyl-CoA + ATP C10H12N5O13P3 + Bicarbonate => ADP C10H12N5O10P2 + H+ + Malonyl CoA C24H33N7O19P3S + Phosphate in the cytosol. Acetyl-CoA carboxylase (EC 6.4.1.2), encoded by (ABAYE0614 or ABAYE1537 or ABAYE1538 or ABAYE3153) and (ABAYE1537 or ABAYE2291 or ABAYE2438).
- Acyl carrier protein + Malonyl CoA C24H33N7O19P3S => Coenzyme A + Malonyl-[acyl-carrier protein] in the cytosol. Malonyl-CoA-ACP transacylase (EC 2.3.1.-, 2.3.1.0, 2.3.1.39), encoded by ABAYE2227 or ABAYE2993.
- Acyl carrier protein + Acetyl-CoA => Acetyl-ACP + Coenzyme A in the cytosol. Acetyl-CoA ACP transacylase (EC 2.3.1.-, 2.3.1.179, 2.3.1.180), encoded by ABAYE2562.
- Acyl carrier protein + Propanoyl-CoA => Coenzyme A + Propanoyl-ACP in the cytosol. PPACO, encoded by ABAYE1514 or ABAYE1706 or ABAYE2246 or (ABAYE2992 and ABAYE3250 and ABAYE2951 and ABAYE2562 and ABAYE1586).

Subsystem: Fatty acid biosynthesis